Cholesterol metabolism in Blautia gnavus ERR2221233
Subsystem of AGORA2 Blautia gnavus ERR2221233, a genome-scale metabolic model of Blautia gnavus ERR2221233, version 2.01. It holds 4 reactions and 3 genes.

1. Dimethylallyltranstransferase (DMATT), EC 2.5.1.1
   Dimethylallyl diphosphate + Isopentenyl diphosphate => Geranyl diphosphate + Diphosphate  (cytosol)
   Genes: unknown genes and ERR2221233.contigs.RAST.CDS.571

2. Geranyltranstransferase (GRTT), EC 2.5.1.10
   Geranyl diphosphate + Isopentenyl diphosphate => Farnesyl diphosphate + Diphosphate  (cytosol)
   Genes: unknown genes and ERR2221233.contigs.RAST.CDS.571 and unknown gene

3. Farnesyltranstransferase (FRTT), EC 2.5.1.29
   Farnesyl diphosphate + Isopentenyl diphosphate => 2-trans,6-trans,10-trans-geranylgeranyl diphosphate(3-) + Diphosphate  (cytosol)
   Genes: ERR2221233.contigs.RAST.CDS.2995

4. Farnesyltranstransferase (Trans, Trans, Cis-Geranylgeranyl Diphosphate-Generating) (FT), EC 2.5.1.-
   Farnesyl diphosphate + Isopentenyl diphosphate => Diphosphate + trans,trans,cis-Geranylgeranyl diphosphate  (cytosol)
   Genes: ERR2221233.contigs.RAST.CDS.1878